Phospholipid Biosynthesis CL(15:1(9Z)/15:1(9Z)/18:1(9Z)/20:0) (PW761512)

Organism: Escherichia coli
Category: Metabolic

Summary
Phospholipids are membrane components in E. coli. The major phospholipids of E. coli are phosphatidylethanolamine, phosphatidylglycerol and cardiolipin. All phospholipids contain sn-glycerol-3-phosphate esterified with fatty acids at the sn-1 and sn-2 positions. The reaction starts from a glycerone phosphate (dihydroxyacetone phosphate) produced in glycolysis. The glycerone phosphate is transformed to a sn-glycerol 3-phosphate (glycerol 3 phosphate) by NADPH driven glycerol-3-phosphate dehydrogenase. Sn-glycerol 3-phosphate is transformed to a 1-acyl-sn-glycerol 3-phosphate(1-oleyl-2-lyso-phosphatidate , 1-palmitoylglycerol 3-phosphate , 1-stearoyl-sn-glycerol 3-phosphate). This can be achieve by a sn-glycerol-3-phosphate 1-0-acyltransferase that interacts either with a long-chain acyl-CoA or with an acyl-[acp]. The 1-acyl-sn-glycerol 3-phosphate is transformed into a 1,2-diacyl-sn-glycerol 3-phosphate through a 1-acylglycerol-3-phosphate O-acyltransferase. This compound is then converted into a CPD-diacylglycerol through a CTP (phosphatidate cytididyltransferase. CPD-diacylglycerol can be transformed either to a L-1-phosphatidylserine or a L-1-phosphatidylglycerol-phosphate through a phosphatidylserine synthase or a phosphatidylglycerophosphate synthase respectively. The L-1-phosphatidylserine transforms into L-1-phosphatidylethanolamine through a phosphatidylserine decarboxylase, o the other hand L-1-phosphatidylglycerol-phosphate gets transformed into a L-1-phosphatidyl-glycerol through a phosphatidylglycerophosphatase. These 2 products combines produce a cardiolipin and a ethanolamine. The L-1 phosphatidyl-glycerol can also interact with cardiolipin synthase resulting in a glycerol and a cardiolipin.

Proteins
Pyruvate dehydrogenase

Genes in the diagram
gpsA, plsB, plsC, cdsA, pssA, psd, pgsA, pgpB, pgpA, clsC

Metabolites
Carbon dioxide; CDP-DG(15:1(9Z)/15:1(9Z)); Coenzyme A; Cytidine monophosphate; Cytidine triphosphate; DG(15:1(9Z)/15:1(9Z)/0:0); Dihydroxyacetone phosphate; Ethanolamine; Glycerol 3-phosphate; Hydrogen Ion; L-Serine; LysoPA(15:1(9Z)/0:0); NADP; NADPH; PE(15:1(9Z)/15:1(9Z)); PG(15:1(9Z)/15:1(9Z)); PGP(15:1(9Z)/15:1(9Z)); Phosphate; PS(15:1(9Z)/15:1(9Z)); Pyrophosphate; Water

References
PMID 26443744